# Cardiolipin Biosynthesis CL(a-13:0/i-24:0/18:2(9Z,11Z)/a-15:0) (SMP0048802, PW049710)

Organism: Homo sapiens
Category: Disease

## Summary
Cardiolipin (CL) is an important component of the inner mitochondrial membrane where it constitutes about 20% of the total lipid composition. It is essential for the optimal function of numerous enzymes that are involved in mitochondrial energy metabolism. (Wikipedia) Cardiolipin biosynthesis occurs mainly in the mitochondria, but there also exists an alternative synthesis route for CDP-diacylglycerol that takes place in the endoplasmic reticulum. This second route may supplement this pathway. All membrane-localized enzymes are coloured dark green in the image. First, dihydroxyacetone phosphate (or glycerone phosphate) from glycolysis is used by the cytosolic enzyme glycerol-3-phosphate dehydrogenase [NAD(+)] to synthesize sn-glycerol 3-phosphate. Second, the mitochondrial outer membrane enzyme glycerol-3-phosphate acyltransferase esterifies an acyl-group to the sn-1 position of sn-glycerol 3-phosphate to form 1-acyl-sn-glycerol 3-phosphate (lysophosphatidic acid or LPA). Third, the enzyme 1-acyl-sn-glycerol-3-phosphate acyltransferase converts LPA into phosphatidic acid (PA or 1,2-diacyl-sn-glycerol 3-phosphate) by esterifying an acyl-group to the sn-2 position of the glycerol backbone. PA is then transferred to the inner mitochondrial membrane to continue cardiolipin synthesis. Fourth, magnesium-dependent phosphatidate cytidylyltransferase catalyzes the conversion of PA into CDP-diacylglycerol. Fifth, CDP-diacylglycerol--glycerol-3-phosphate 3-phosphatidyltransferase synthesizes phosphatidylglycerophosphate (PGP). Sixth, phosphatidylglycerophosphatase and protein-tyrosine phosphatase dephosphorylates PGP to form phosphatidylglycerol (PG). Last, cardiolipin synthase catalyzes the synthesis of cardiolipin by transferring a phosphatidyl group from a second CDP-diacylglycerol to PG. It requires a divalent metal cation cofactor. Newly synthesized cardiolipins undergo remodeling, a process carried out by the enzyme tafazzin. A mutated tafazzin gene disrupts this post-synthetic remodeling and causes Barth syndrome (BTHS), an X-linked human disease (PMID: 16973164). BTHS patients seem to lack acyl specificity and consequently, many potential cardiolipin species can exist (PMID: 16226238).

## Reactions and transport
1. NADH + Dihydroxyacetone phosphate + Hydrogen Ion => NAD + Glycerol 3-phosphate; enzyme: Glycerol-3-phosphate dehydrogenase [NAD(+)], cytoplasmic (GPD1)
2. Anteisotridecanoyl-CoA + Glycerol 3-phosphate => Coenzyme A + LPA(a-13:0/0:0); enzyme: Glycerol-3-phosphate acyltransferase 1, mitochondrial (GPAM)
3. Isotetracosanoyl-CoA + LPA(a-13:0/0:0) => Coenzyme A + PA(a-13:0/i-24:0); enzyme: 1-acyl-sn-glycerol-3-phosphate acyltransferase epsilon (AGPAT5)
4. PA(a-13:0/i-24:0) + Cytidine triphosphate => CDP-DG(a-13:0/i-24:0) + Pyrophosphate; enzyme: Phosphatidate cytidylyltransferase 2 (CDS2); EC 2.7.7.41
5. CDP-DG(a-13:0/i-24:0) + Glycerol 3-phosphate => Cytidine monophosphate + PGP(a-13:0/i-24:0); enzyme: CDP-diacylglycerol--glycerol-3-phosphate 3-phosphatidyltransferase, mitochondrial (PGS1); EC 2.7.8.5
6. Water + PGP(a-13:0/i-24:0) => PG(a-13:0/i-24:0) + Phosphate; enzyme: Phosphatidylglycerophosphatase and protein-tyrosine phosphatase 1 (PTPMT1)
7. PG(a-13:0/i-24:0) + CDP-DG(18:2(9Z,11Z)/a-15:0) => Cytidine monophosphate + CL(a-13:0/i-24:0/18:2(9Z,11Z)/a-15:0); enzyme: Cardiolipin synthase (CRLS1)

## Linked pathways
Glycolysis via Dihydroxyacetone phosphate

## Proteins
Phosphatidate cytidylyltransferase 2 (CDS2, O95674); Cardiolipin synthase (CRLS1, Q9UJA2); CDP-diacylglycerol--glycerol-3-phosphate 3-phosphatidyltransferase, mitochondrial (PGS1, Q32NB8); Glycerol-3-phosphate acyltransferase 1, mitochondrial (GPAM, Q9HCL2); Glycerol-3-phosphate dehydrogenase [NAD(+)], cytoplasmic (GPD1, P21695); Phosphatidylglycerophosphatase and protein-tyrosine phosphatase 1 (PTPMT1, Q8WUK0); 1-acyl-sn-glycerol-3-phosphate acyltransferase epsilon (AGPAT5, Q9NUQ2)

## Metabolites
Anteisotridecanoyl-CoA; CDP-DG(18:2(9Z,11Z)/a-15:0); CDP-DG(a-13:0/i-24:0); CL(a-13:0/i-24:0/18:2(9Z,11Z)/a-15:0); Coenzyme A; Cytidine monophosphate; Cytidine triphosphate; Dihydroxyacetone phosphate; Glycerol 3-phosphate; Hydrogen Ion; Isotetracosanoyl-CoA; LPA(a-13:0/0:0); NAD; NADH; PA(a-13:0/i-24:0); PG(a-13:0/i-24:0); PGP(a-13:0/i-24:0); Phosphate; Pyrophosphate; Water

## References
PMID 16678169, PMID 21173190, PMID 22409430, PMID 18238778, PMID 16460752, PMID 24549054, PMID 7772607, PMID 14702039, PMID 17974005